Methionine metabolism in Komagataella phaffii GS115
Subsystem of P. pastoris model iMT1026 v3 (Ampholyt/ppa-yli-comparison), a genome-scale metabolic model of Komagataella phaffii GS115. It holds 5 reactions and 2 genes.

1. O-succinylhomoserine lyase (elimination), reversible, EC 4.2.99.9
   H2O + O-Succinyl-L-homoserine <-> H+ + Ammonium + Succinate + 2-Oxobutanoate  (cytosol)

2. O-acetylhomoserine (thiol)-lyase, EC 2.5.1.49
   Hydrogen sulfide + O-Acetyl-L-homoserine -> H+ + L-Homocysteine + Acetate  (cytosol)
   Genes: PAS_chr4_0330

3. homoserine O-trans-acetylase, EC 2.3.1.31
   Acetyl-CoA + L-Homoserine <-> CoA + O-Acetyl-L-homoserine  (mitochondria)
   Genes: PAS_chr2-1_0383

4. methylthioadenosine nucleosidase, EC 3.2.2.9
   H2O + 5-Methylthioadenosine -> Adenine + 5-Methylthio-D-ribose  (cytosol)

5. 5-methylthioribose kinase, EC 2.7.1.100
   ATP + 5-Methylthio-D-ribose <-> H+ + ADP + 5-Methylthio-5-deoxy-D-ribose 1-phosphate  (cytosol)